2702.478 (emmamglass/bacterialvaginosis_interactions): Carbon fixation in photosynthetic organisms
Organism: Gardnerella vaginalis
3 reactions and 4 genes.
The model file names no subsystems; reactions are grouped by the subsystem or pathway that their identifiers have in BiGG, VMH, KEGG or MetaCyc, so a group may be only a fragment of its pathway.
Identifiers like gvg:HMPREF0421_20576 are KEGG genes, often of other species, which seem to stand in for this genome's matching genes.

1. D-fructose-6-phosphate D-erythrose-4-phosphate-lyase (adding phosphate, acetyl-phosphate-forming) (rxn15060_c), EC 4.1.2.22
   6-O-phosphonato-beta-D-fructofuranose + Phosphate => Acetylphosphate + H2O + D-Erythrose4-phosphate  (cytosol)
   Genes: gvg:HMPREF0421_20576

2. Transketolase, Putative (rxn31366_c), EC 2.2.1.1
   D-fructose-6-phosphate + Glyceraldehyde3-phosphate <=> D-Xylulose5-phosphate + D-Erythrose4-phosphate  (cytosol)
   Genes: apv:Apar_0129 or gvh:HMPREF9231_0780

3. Sedoheptulose 1,7-Bisphosphate D-Glyceraldehyde-3-Phosphate-Lyase (rxn31868_c), EC 4.1.2.-, 4.1.2.13
   Glycerone-phosphate + D-Erythrose4-phosphate <=> Sedoheptulose 1,7-bisphosphate  (cytosol)
   Genes: gvh:HMPREF9231_1338